Gut microbiome atlas model msp_0106: Peptidoglycan biosynthesis
Organism: Clostridiales bacterium UBA7273 / Firmicutes bacterium CAG:240 (metagenomic species pangenome msp_0106)
8 reactions.
The model file names no subsystems; reactions are grouped by the subsystem or pathway that their identifiers have in BiGG, VMH, KEGG or MetaCyc, so a group may be only a fragment of its pathway.

1. UDP-N-acetylmuramoyl-L-alanyl-D-glutamyl-L-lysine:alanyl-D-alanine (rxn03140), EC 6.3.2.10
   ATP + Ala-Ala + UDP-N-acetylmuramoyl-L-alanyl-D-glutamyl-L-lysine -> ADP + Phosphate + H+ + UDP-N-acetylmuramoyl-L-alanyl-D-glutamyl-L-lysyl-D-alanyl-D-alanine  (cytosol)

2. UDP-N-acetylmuramoyl-L-alanyl-D-glutamyl-L-lysine:alanyl-D-alanine (rxn03141), EC 6.3.2.10
   ATP + Ala-Ala + UDP-N-acetylmuramoyl-L-alanyl-gamma-D-glutamyl-L-lysine -> ADP + Phosphate + H+ + UDPMurAc(oyl-L-Ala-D-gamma-Glu-L-Lys-D-Ala-D-Ala)  (cytosol)

3. UDPMurAc(oyl-L-Ala-D-gamma-Glu-L-Lys-D-Ala-D-Ala):undecaprenyl- (rxn03903), EC 2.7.8.13
   Undecaprenylphosphate + UDPMurAc(oyl-L-Ala-D-gamma-Glu-L-Lys-D-Ala-D-Ala) <-> UMP + MurAc(oyl-L-Ala-D-gamma-Glu-L-Lys-D-Ala-D-Ala)-diphospho- undecaprenol  (cytosol)

4. UDPMurAc(oyl-L-Ala-D-gamma-Glu-L-Lys-D-Ala-D-Ala):undecaprenyl- (rxn03904), EC 2.7.8.13
   Undecaprenylphosphate + UDP-N-acetylmuramoyl-L-alanyl-D-glutamyl-6-carboxy-L-lysyl-D-alanyl- D-alanine <-> UMP + Undecaprenyl-diphospho-N-acetylmuramoyl-L-alanyl-D-glutamyl-meso-2-6-diaminopimeloyl-D-alanyl-D-alanine  (cytosol)

5. UDP-N-acetylglucosamine-N-acetylmuramyl-(pentapeptide)pyrophosphoryl-undecaprenol N-acetylglucosamine transferase (rxn03408), EC 2.4.1.227
   UDP-N-acetylglucosamine + Undecaprenyl-diphospho-N-acetylmuramoyl-L-alanyl-D-glutamyl-meso-2-6-diaminopimeloyl-D-alanyl-D-alanine <-> UDP + Undecaprenyl-diphospho-N-acetylmuramoyl--N-acetylglucosamine-L-ala-D-glu-meso-2-6-diaminopimeloyl-D-ala-D-ala  (cytosol)

6. UDP-N-acetylglucosamine-N-acetylmuramyl-(pentapeptide)pyrophosphoryl-undecaprenol N-acetylglucosamine transferase (rxn03933), EC 2.4.1.227
   UDP-N-acetylglucosamine + MurAc(oyl-L-Ala-D-gamma-Glu-L-Lys-D-Ala-D-Ala)-diphospho- undecaprenol <-> UDP + Undecaprenyl-diphospho-N-acetylmuramoyl-(N-acetylglucosamine)-L-alanyl-gamma-D-glutamyl-L-lysyl-D-alanyl-D-alanine  (cytosol)

7. Undecaprenyl-diphospho-N-acetylmuramoyl-(N-acetylglucosamine)- (rxn03407), EC 6.3.1.2
   ATP + NH3 + Undecaprenyl-diphospho-N-acetylmuramoyl-(N-acetylglucosamine)-L-alanyl-gamma-D-glutamyl-L-lysyl-D-alanyl-D-alanine -> ADP + Phosphate + H+ + Undecaprenyl-diphospho-N-acetylmuramoyl-(N-acetylglucosamine)-L-alanyl-D-isoglutaminyl-L-lysyl-D-alanyl-D-alanine  (cytosol)

8. Undecaprenyl-diphosphate phosphohydrolase (rxn03901), EC 3.6.1.27
   H2O + Bactoprenyl diphosphate -> Phosphate + H+ + Undecaprenylphosphate  (cytosol)